Alternate Carbon Metabolism in Bifidobacterium pseudolongum PV8 2
Subsystem of EMBL GEMs Bifidobacterium pseudolongum PV8 2, a genome-scale metabolic model of Bifidobacterium pseudolongum PV8 2. It holds 59 reactions and 44 genes.
The model file names no subsystems; reactions are grouped by the subsystem or pathway that their identifiers have in BiGG, VMH, KEGG or MetaCyc, so a group may be only a fragment of its pathway.

1. Arabinose-5-phosphate isomerase, EC 5.3.1.13
   D-Ribulose 5-phosphate ⇌ D-Arabinose 5-phosphate  (cytosol)

2. Alpha-amylase
   1,4-alpha-D-glucan → Maltohexaose  (cytosol)
   Genes: WP_022857634.1

3. Amylomaltase (maltohexaose), EC 2.4.1.25
   Maltose + Maltohexaose → D-Glucose + Maltoheptaose  (cytosol)
   Genes: WP_022858203.1 or WP_039173559.1

4. Xylose isomerase, EC 5.3.1.5
   D-Glucose ⇌ D-Fructose  (cytosol)
   Genes: WP_022858503.1

5. Hexokinase (D-fructose:ATP), EC 2.7.1.4
   ATP + D-Fructose → ADP + D-Fructose 6-phosphate + H+  (cytosol)
   Genes: WP_022858004.1

6. D-fructose 6-phosphate phosphatase
   D-Fructose 6-phosphate + H2O → D-Fructose + Phosphate  (cytosol)
   Genes: WP_039173139.1

7. Mannose-6-phosphate isomerase, EC 5.3.1.8
   D-Mannose 6-phosphate ⇌ D-Fructose 6-phosphate  (cytosol)
   Genes: WP_039171312.1

8. Maltodextrin glucosidase (maltoheptaose), EC 3.2.1.20
   H2O + Maltoheptaose → D-Glucose + Maltohexaose  (cytosol)
   Genes: WP_039172664.1 or WP_039172726.1

9. Maltodextrin glucosidase (maltohexaose), EC 3.2.1.20
   H2O + Maltohexaose → D-Glucose + Maltopentaose  (cytosol)
   Genes: WP_039172664.1 or WP_039172726.1

10. Amylomaltase (maltopentaose), EC 2.4.1.25
   Maltose + Maltopentaose → D-Glucose + Maltohexaose  (cytosol)
   Genes: WP_022858203.1 or WP_039173559.1

11. Maltodextrin glucosidase (maltopentaose), EC 3.2.1.74
   H2O + Maltopentaose → D-Glucose + Maltotetraose  (cytosol)
   Genes: WP_039172664.1 or WP_039172726.1

12. Amylomaltase (maltotetraose), EC 2.4.1.25
   Maltose + Maltotetraose → D-Glucose + Maltopentaose  (cytosol)
   Genes: WP_022858203.1 or WP_039173559.1

13. Maltodextrin glucosidase (maltotetraose)
   H2O + Maltotetraose → D-Glucose + Maltotriose  (cytosol)
   Genes: WP_039172664.1 or WP_039172726.1

14. Amylomaltase (maltotriose), EC 2.4.1.25
   Maltose + Maltotriose → D-Glucose + Maltotetraose  (cytosol)
   Genes: WP_022858203.1 or WP_039173559.1

15. Maltodextrin glucosidase (maltotriose), EC 3.2.1.20
   H2O + Maltotriose → D-Glucose + Maltose  (cytosol)
   Genes: WP_039172664.1 or WP_039172726.1

16. Arbutin 6-phosphate glucohydrolase, EC 3.2.1.86
   Arbutin 6-phosphate + H2O → D-Glucose 6-phosphate + Hydroquinone  (cytosol)
   Genes: WP_039170859.1

17. Phosphoglucomutase, EC 5.4.2.5
   D-Glucose 1-phosphate ⇌ D-Glucose 6-phosphate  (cytosol)
   Genes: WP_039171291.1 or WP_039172361.1

18. Alpha,alpha-trehalose-phosphate synthase (UDP-forming), EC 2.4.1.15
   D-Glucose 6-phosphate + UDPglucose → H+ + Alpha,alpha'-Trehalose 6-phosphate + UDP  (cytosol)

19. Trehalose-6-phosphate hydrolase, EC 3.2.1.93
   H2O + Alpha,alpha'-Trehalose 6-phosphate → D-Glucose 6-phosphate + D-Glucose  (cytosol)
   Genes: WP_039172726.1

20. Alcohol dehydrogenase (glycerol), EC 1.1.1.72
   D-Glyceraldehyde + H+ + NADH ⇌ Glycerol + NAD+  (cytosol)

21. Glycerol dehydrogenase, EC 1.1.1.6
   Glycerol + NAD+ → Dihydroxyacetone + H+ + NADH  (cytosol)
   Genes: WP_081277515.1

22. L-arabinose isomerase, EC 5.3.1.4
   L-Arabinose ⇌ L-Ribulose  (cytosol)
   Genes: WP_039170763.1

23. L-ribulokinase (L-ribulose), EC 2.7.1.16
   ATP + L-Ribulose → ADP + H+ + L-Ribulose 5-phosphate  (cytosol)
   Genes: WP_039170760.1

24. L-ribulose-phosphate 4-epimerase, EC 5.1.3.4
   L-Ribulose 5-phosphate ⇌ D-Xylulose 5-phosphate  (cytosol)
   Genes: WP_022857911.1

25. Cytidine hydrolase, EC 3.2.2.8
   Cytidine + H2O → Cytosine + D-Ribose  (cytosol)
   Genes: WP_022857795.1 or WP_039172795.1

26. Ribokinase, EC 2.7.1.15
   ATP + D-Ribose → ADP + H+ + Alpha-D-Ribose 5-phosphate  (cytosol)
   Genes: WP_039172792.1

27. Ribose 5-phosphate phosphatase
   H2O + Alpha-D-Ribose 5-phosphate → Phosphate + D-Ribose  (cytosol)
   Genes: WP_039173139.1

28. Deoxyribokinase, EC 2.7.1.15
   ATP + Deoxyribose → 2-Deoxy-D-ribose 5-phosphate + ADP + H+  (cytosol)
   Genes: WP_039172792.1

29. Deoxyribose-phosphate aldolase, EC 4.1.2.4
   2-Deoxy-D-ribose 5-phosphate → Acetaldehyde + Glyceraldehyde 3-phosphate  (cytosol)

30. Beta-fructofuranosidase, EC 3.2.1.26
   H2O + Sucrose 6-phosphate → D-Fructose + D-Glucose 6-phosphate  (cytosol)
   Genes: WP_022858055.1

31. Glycerol-3-phosphatase, EC 3.1.3.21
   Glycerol 3-phosphate + H2O → Glycerol + Phosphate  (cytosol)
   Genes: WP_039173139.1

32. A-galactosidase (melibiose), EC 3.2.1.22
   H2O + Melibiose → D-Galactose + D-Glucose  (cytosol)
   Genes: WP_039170872.1 or WP_039172664.1

33. Galactokinase, EC 2.7.1.6
   ATP + D-Galactose ⇌ ADP + Alpha-D-Galactose 1-phosphate + H+  (cytosol)
   Genes: WP_039172387.1

34. Hydroxypyruvate reductase (NADH), EC 1.1.1.81
   H+ + Hydroxypyruvate + NADH → (R)-Glycerate + NAD+  (cytosol)
   Genes: WP_039171219.1

35. Acetyl-CoA:hexanoate-CoA transferase, EC 2.8.3.8
   Acetyl-CoA + Hexanoate (n-C6:0) → Acetate + Hexanoyl-CoA (n-C6:0CoA)  (cytosol)

36. Ketoinositol reductase
   Myo-Inositol + NADP+ ⇌ H+ + NADPH + 2-Inosose  (cytosol)
   Genes: WP_081277601.1

37. B-galactosidase, EC 3.2.1.23
   H2O + Lactose → D-Galactose + D-Glucose  (cytosol)
   Genes: WP_039171059.1 or WP_039172672.1 or WP_052177190.1 or WP_080653027.1 or WP_081277572.1

38. B-galactosidase, EC 3.2.1.23
   H2O + Lactose → D-Galactose + D-Glucose  (periplasm)
   Genes: WP_039172672.1

39. Lactaldehyde dehydrogenase, EC 1.2.1.22
   H2O + L-Lactaldehyde + NAD+ → 2 H+ + L-Lactate + NADH  (cytosol)

40. Lacaldehyde reductase (S-propane-1,2-diol forming), EC 1.1.1.77
   H+ + L-Lactaldehyde + NADH ⇌ (S)-Propane-1,2-diol + NAD+  (cytosol)
   Genes: WP_039171344.1

41. 2-Oxobutanoate formate lyase, EC 2.3.1.54
   2-Oxobutanoate + CoA → Formate + Propanoyl-CoA  (cytosol)
   Genes: WP_039172088.1 or (WP_026648089.1 and WP_039172088.1)

42. Formyl-CoA Transferase, EC 2.8.3.16
   Formyl-CoA + Oxalate ⇌ Formate + Oxalyl-CoA  (cytosol)
   Genes: WP_039172529.1

43. Oxalyl-CoA decarboxylase, EC 4.1.1.8
   H+ + Oxalyl-CoA → CO2 + Formyl-CoA  (cytosol)
   Genes: WP_039172535.1

44. 2-methylcitrate synthase, EC 2.3.3.5
   H2O + Oxaloacetate + Propanoyl-CoA → 2-Methylcitrate + CoA + H+  (cytosol)

45. 2-methylcitrate dehydratase, EC 4.2.1.79
   2-Methylcitrate → Cis-2-Methylaconitate + H2O  (cytosol)

46. 2-methylisocitrate dehydratase, EC 4.2.1.99
   Cis-2-Methylaconitate + H2O ⇌ Methylisocitrate  (cytosol)
   Genes: WP_022858728.1

47. Methylisocitrate lyase, EC 4.1.3.30
   Methylisocitrate ⇌ Pyruvate + Succinate  (cytosol)

48. Phosphate acetyltransferase, EC 2.3.1.8
   Phosphate + Propanoyl-CoA → CoA + Propanoyl phosphate  (cytosol)
   Genes: WP_022857643.1

49. Propionate kinase, EC 2.7.2.15
   ADP + Propanoyl phosphate ⇌ ATP + Propionate (n-C3:0)  (cytosol)
   Genes: WP_022857644.1

50. Acetate-CoA ligase (ADP-forming), EC 6.2.1.13
   ATP + CoA + Propionate (n-C3:0) → ADP + Phosphate + Propanoyl-CoA  (cytosol)

51. Phosphoglycolate phosphatase, EC 3.1.3.18
   2-Phosphoglycolate + H2O → Glycolate + Phosphate  (cytosol)
   Genes: WP_022857487.1 or WP_039171296.1 or WP_052177329.1

52. Phosphomannomutase, EC 5.4.2.8
   D-Mannose 1-phosphate ⇌ D-Mannose 6-phosphate  (cytosol)
   Genes: WP_039172361.1

53. Mannose 6-phosphate phosphatase
   H2O + D-Mannose 6-phosphate → D-Mannose + Phosphate  (cytosol)
   Genes: WP_022857662.1 or WP_039173139.1

54. Hexokinase (D-mannose:ATP), EC 2.7.1.7
   ATP + D-Mannose → ADP + H+ + D-Mannose 6-phosphate  (cytosol)

55. Sucrose hydrolyzing enzyme, EC 3.2.1.48
   H2O + Sucrose → D-Fructose + D-Glucose  (cytosol)
   Genes: WP_022858055.1 or WP_039172726.1

56. UDPglucose 4-epimerase, EC 5.1.3.2
   UDPglucose ⇌ UDPgalactose  (cytosol)
   Genes: WP_039171330.1 or WP_039172458.1

57. Uridine hydrolase, EC 3.2.2.3
   H2O + Uridine → D-Ribose + Uracil  (cytosol)
   Genes: WP_022857795.1 or WP_039172795.1

58. Xylose isomerase, EC 5.3.1.5
   D-Xylose ⇌ D-Xylulose  (cytosol)
   Genes: WP_022858503.1

59. Xylulokinase, EC 2.7.1.17
   ATP + D-Xylulose → ADP + H+ + D-Xylulose 5-phosphate  (cytosol)
   Genes: WP_039171398.1